One subsystem of AGORA2 Streptococcus mutans TCI 249, a genome-scale metabolic model of Streptococcus mutans TCI 249, version 2.01: 4 reactions and 2 genes.

1. CMP-N-acetylneuraminate:alpha-N-acetylneuraminyl-2,3-beta-D-galactoside alpha-2,8-N-acetylneuraminyltransferase
   CMP-N-acetyl-beta-neuraminate(2-) + alpha-N-acetylneuraminosyl-(2->3)-beta-D-galactosyl-(1->4)-beta-D-glucosylceramide(1-) <=> CMP + GD3 + proton  (cytosol)
   Genes: KAS_RS0102660

2. CMP-N-acetylneuraminate:alpha-N-acetylneuraminyl-2,3-beta-D-galactoside alpha-2,8-N-acetylneuraminyltransferase
   alpha-N-Acetylneuraminyl-2,3-beta-D-galactosyl-R + CMP-N-acetyl-beta-neuraminate(2-) <=> alpha-N-Acetylneuraminyl-2,8-alpha-N-acetylneuraminyl-2,3-beta-D- galactosyl-R + CMP + proton  (cytosol)
   Genes: KAS_RS0102660

3. Acylneuraminyl hydrolase
   N-acetylneuraminate + GT1b <=> GQ1 + Water  (cytosol)
   Genes: KAS_RS0104420

4. Acylneuraminyl hydrolase
   N-acetylneuraminate + D-galactosyl-N-acylsphingosine + proton <=> N-Acetylneuraminyl-Galactosylceramide + Water  (cytosol)
   Genes: KAS_RS0104420

Genes: KAS_RS0102660, KAS_RS0104420

Subsystem: N-glycan degradation